One subsystem of 1080_or_mb1_mdr_rdr_dp_mb2_lib_bz_fix (JorgeAEP/JorgeEspejel_MasterThesis), a genome-scale metabolic model of an organism or community that the file does not name: 21 reactions and 28 genes.
The model file names no subsystems; reactions are grouped by the subsystem or pathway that their identifiers have in BiGG, VMH, KEGG or MetaCyc, so a group may be only a fragment of its pathway.

1. 3-deoxy-D-arabino-heptulosonate 7-phosphate synthetase, EC 2.5.1.54
   D-Erythrose 4-phosphate + H2O + Phosphoenolpyruvate -> 2-Dehydro-3-deoxy-D-arabino-heptonate 7-phosphate + Phosphate  (cytosol)
   Genes: NOCFIE_00780 or NOCFIE_03519

2. 3-dehydroquinate synthase, EC 4.2.3.4
   2-Dehydro-3-deoxy-D-arabino-heptonate 7-phosphate -> 3-Dehydroquinate + Phosphate  (cytosol)
   Genes: NOCFIE_02480 or NOCFIE_04204

3. 3-dehydroquinate dehydratase, irreversible, EC 4.2.1.10
   3-Dehydroquinate -> 3-Dehydroshikimate + H2O  (cytosol)
   Genes: NOCFIE_02244 or NOCFIE_04204 or NOCFIE_04451

4. Shikimate dehydrogenase, EC 1.1.1.25, 1.1.1.282
   3-Dehydroshikimate + H+ + NADPH <-> NADP+ + Shikimate  (cytosol)
   Genes: NOCFIE_01935 or NOCFIE_03047 or NOCFIE_04204

5. Shikimate kinase, EC 2.7.1.71
   ATP + Shikimate -> ADP + H+ + Shikimate 5-phosphate  (cytosol)
   Genes: NOCFIE_02481 or NOCFIE_04204 or NOCFIE_04380

6. 3-phosphoshikimate 1-carboxyvinyltransferase, EC 2.5.1.19
   Phosphoenolpyruvate + Shikimate 5-phosphate <-> 5-O-(1-Carboxyvinyl)-3-phosphoshikimate + Phosphate  (cytosol)
   Genes: NOCFIE_04204

7. Chorismate synthase, EC 4.2.3.5
   5-O-(1-Carboxyvinyl)-3-phosphoshikimate -> Chorismate + Phosphate  (cytosol)
   Genes: NOCFIE_00964

8. Anthranilate synthase, EC 4.1.3.27
   Chorismate + L-Glutamine -> Anthranilate + L-Glutamate + H+ + Pyruvate  (cytosol)
   Genes: NOCFIE_04405 or (NOCFIE_04404 and NOCFIE_04405)

9. Anthranilate phosphoribosyltransferase, EC 2.4.2.18
   Anthranilate + 5-Phospho-alpha-D-ribose 1-diphosphate -> Diphosphate + N-(5-Phospho-D-ribosyl)anthranilate  (cytosol)
   Genes: NOCFIE_04405 or NOCFIE_04406

10. Phosphoribosylanthranilate isomerase (irreversible), EC 5.3.1.24
   N-(5-Phospho-D-ribosyl)anthranilate -> 1-(2-Carboxyphenylamino)-1-deoxy-D-ribulose 5-phosphate  (cytosol)
   Genes: NOCFIE_01806

11. Indole-3-glycerol-phosphate synthase, EC 4.1.1.48
   1-(2-Carboxyphenylamino)-1-deoxy-D-ribulose 5-phosphate + H+ -> C'-(3-Indolyl)-glycerol 3-phosphate + CO2 + H2O  (cytosol)
   Genes: NOCFIE_00003 or NOCFIE_04407

12. Tryptophan synthase (indoleglycerol phosphate), EC 4.1.2.8, 4.2.1.20
   C'-(3-Indolyl)-glycerol 3-phosphate -> Glyceraldehyde 3-phosphate + Indole  (cytosol)
   Genes: NOCFIE_01807 and NOCFIE_01808

13. Tryptophan synthase (indole), EC 4.2.1.122, 4.2.1.20
   Indole + L-Serine -> H2O + L-Tryptophan  (cytosol)
   Genes: NOCFIE_01807 and NOCFIE_01808

14. Phenylalanine transaminase, EC 2.6.1.1, 2.6.1.5, 2.6.1.57, 2.6.1.9
   2-Oxoglutarate + L-Phenylalanine <-> L-Glutamate + Phenylpyruvate  (cytosol)
   Genes: NOCFIE_01133 or NOCFIE_02425 or NOCFIE_03565 or NOCFIE_03817 or NOCFIE_03922 or NOCFIE_04449

15. Tyrosine transaminase, EC 2.6.1.1, 2.6.1.5, 2.6.1.57, 2.6.1.9
   2-Oxoglutarate + L-Tyrosine <-> 3-(4-Hydroxyphenyl)pyruvate + L-Glutamate  (cytosol)
   Genes: NOCFIE_01133 or NOCFIE_02425 or NOCFIE_03565 or NOCFIE_03817 or NOCFIE_03922 or NOCFIE_04449

16. Tyrosine transaminase  irreversible, EC 2.6.1.1, 2.6.1.5, 2.6.1.57, 2.6.1.9
   3-(4-Hydroxyphenyl)pyruvate + L-Glutamate -> 2-Oxoglutarate + L-Tyrosine  (cytosol)
   Genes: NOCFIE_03565

17. Chorismate mutase, EC 5.4.99.5
   Chorismate -> Prephenate  (cytosol)
   Genes: NOCFIE_01234

18. Prephenate dehydrogenase, EC 1.3.1.12
   NAD+ + Prephenate -> 3-(4-Hydroxyphenyl)pyruvate + CO2 + NADH  (cytosol)
   Genes: NOCFIE_02424

19. Prephenate dehydratase, EC 4.2.1.51, 4.2.1.91
   H+ + Prephenate -> CO2 + H2O + Phenylpyruvate  (cytosol)
   Genes: NOCFIE_01234

20. Indole 3 pyruvate decarboxylase, EC 4.1.1.43, 4.1.1.74
   H+ + Indolepyruvate <-> CO2 + Indole 3 acetaldehyde  (cytosol)

21. Aldehyde dehydrogenase  indole 3 acetaldehyde  NADP, EC 1.2.1.5
   H2O + Indole 3 acetaldehyde + NADP+ -> 2 H+ + Indole 3 acetate + NADPH  (cytosol)
   Genes: NOCFIE_01435

Subsystem: Tyrosine, Tryptophan, and Phenylalanine Metabolism